847.8 (emmamglass/ProbioticsAndWomensHealth): Glycerolipid metabolism
Organism: Oxalobacter formigenes
6 reactions and 8 genes.
The model file names no subsystems; reactions are grouped by the subsystem or pathway that their identifiers have in BiGG, VMH, KEGG or MetaCyc, so a group may be only a fragment of its pathway.
The model names genes by KEGG entries, such as jte:ASJ30_01335. These are probably homologs, not this organism's own genes.

reaction | equation | compartment | EC | gene rule | PMID
Sn-Glycerol-3-Phosphate Phosphohydrolase | Glycerol-3-phosphate + H2O → Glycerol + Phosphate | cytosol | 3.1.3.21 | jte:ASJ30_01335 | -
Monoacylglycerol Acylhydrolase | Glyceride + H2O ⇌ Carboxylic acid + H+ + Glycerol | cytosol | 3.1.1.23, 3.1.1.79 | eio:H9L01_08510 or sesp:BN6_37670 | -
Phosphatidylglycerol:Membrane-Derived-Oligosaccharide-D-Glucose Glycerophosphotransferase | Diglucosyl-diacylglycerol + Phosphatidylglycerol ⇌ Glycerophosphoglycoglycerolipid + 1,2-Diacyl-sn-glycerol | cytosol | 2.7.8.20 | ppsc:EHS13_33055 | -
UDPglucose:1,2-diacylglycerol 3-D-glucosyltransferase | UDP-glucose + 1,2-Diacyl-sn-glycerol ⇌ Glcbeta1->3acyl2Gro + UDP | cytosol | 2.4.1.157, 2.4.1.336 | mbf:BHV42_03375 or mpz:Marpi_0366 | -
ATP:1,2-diacylglycerol 3-phosphotransferase | ATP + 1,2-Diacyl-sn-glycerol ⇌ ADP + H+ + 1,2-diacyl-sn-glycerol 3-phosphate | cytosol | 2.7.1.107 | apr:Apre_0330 | -
D-Glyceraldehyde:Nad+ Oxidoreductase | D-Glyceraldehyde + H2O + NAD → NADH + 2 H+ + Glycerate | cytosol | 1.2.1.3 | ofo:BRW83_2234 | -

Genes: mbf:BHV42_03375, mpz:Marpi_0366, jte:ASJ30_01335, ppsc:EHS13_33055, eio:H9L01_08510, sesp:BN6_37670, ofo:BRW83_2234, apr:Apre_0330